One subsystem of GCA_001077535.2 (dienerlab/2026_strain_course), a genome-scale metabolic model of an organism or community that the file does not name: 3 reactions and 1 gene.

- 2 S-Adenosyl-L-methionine + UroporphyrinogenIII <-> H+ + 2 S-Adenosyl-homocysteine + Precorrin 2 in the cytosol. S-Adenosyl-L-methionine:uroporphyrin-III C-methyltransferase (EC 2.1.1.107), encoded by CP011968_1_3338.
- S-Adenosyl-L-methionine + UroporphyrinogenIII <-> H+ + S-Adenosyl-homocysteine + Precorrin 1 in the cytosol. S-adenosyl-L-methionine:uroporphyrinogen-III C-methyltransferase (EC 2.1.1.107), encoded by CP011968_1_3338.
- S-Adenosyl-L-methionine + Precorrin 1 <-> S-Adenosyl-homocysteine + Precorrin 2 in the cytosol. S-adenosyl-L-methionine:precorrin-1 C-methyltransferase (EC 2.1.1.107), encoded by CP011968_1_3338.

Subsystem: factor 430 biosynthesis